SRR9220222.asm1 (Gibbons-Lab/2021_microbiome_course_data): Glycerolipid metabolism
Organism: an organism or community that the file does not name
3 reactions and 10 genes.
The model file names no subsystems; reactions are grouped by the subsystem or pathway that their identifiers have in BiGG, VMH, KEGG or MetaCyc, so a group may be only a fragment of its pathway.

reaction | equation | compartment | EC | gene rule | PMID
ALCD19y: Alcohol dehydrogenase  glycerol  NADP | D-Glyceraldehyde + H+ + NADPH <-> Glycerol + NADP+ | cytosol | 1.1.1.2, 1.1.1.21, 1.1.1.372, 1.1.1.72 | k141_129_79 or k141_152_24 or k141_249_47 or k141_273_28 or k141_282_11 or k141_81_5 | -
DHAK: Dihydroxyacetone kinase | ATP + Dihydroxyacetone -> ADP + Dihydroxyacetone phosphate + H+ | cytosol | 2.7.1.29 | k141_130_16 or k141_45_2 | -
GLYALDDr: D-Glyceraldehyde dehydrogenase | D-Glyceraldehyde + H2O + NAD+ -> (R)-Glycerate + 2 H+ + NADH | cytosol | 1.2.1.3 | k141_282_13 or k141_300_51 | -